Ether lipid metabolism - Xanthomonas citri subsp. citri Aw12879
KEGG pathway xci00565
Organism: Xanthomonas citri subsp. citri Aw12879 (Prokaryotes > Bacteria > other Gammaproteobacteria > Xanthomonas)
The steps and any description are KEGG's general ones. This genome's genes are matched to them by orthology.
Class: Metabolism > Lipid metabolism

Reactions
- O-1-Alk-1-enyl-2-acyl-sn-glycero-3-phosphoethanolamine => 1-(1-Alkenyl)-sn-glycero-3-phosphoethanolamine. O-1-Alk-1-enyl-2-acyl-sn-glycero-3-phosphoethanolamine + H2O <=> 1-(1-Alkenyl)-sn-glycero-3-phosphoethanolamine + Carboxylate (R07379, EC 3.1.1.4). Catalysed by phospholipase A1/A2: pldA (XCAW_02880).
- O-1-Alk-1-enyl-2-acyl-sn-glycero-3-phosphoethanolamine => 1-Alkenyl-2-acylglycerol. O-1-Alk-1-enyl-2-acyl-sn-glycero-3-phosphoethanolamine + H2O <=> 1-Alkenyl-2-acylglycerol + Ethanolamine phosphate (R07381, EC 3.1.4.3). Catalysed by phospholipase C: plcC (XCAW_03446).
- 1-Radyl-2-acyl-sn-glycero-3-phosphocholine => 1-Organyl-2-lyso-sn-glycero-3-phosphocholine. 1-Radyl-2-acyl-sn-glycero-3-phosphocholine + H2O <=> 1-Organyl-2-lyso-sn-glycero-3-phosphocholine + Carboxylate (R07387, EC 3.1.1.4). Catalysed by phospholipase A1/A2: pldA.
